One subsystem of Skeletal Muscle ['T3(81363)'] (ACabbia/tissueModels-distance), a genome-scale metabolic model of an organism or community that the file does not name: 4 reactions and 1 gene.
The model file names no subsystems; reactions are grouped by the subsystem or pathway that their identifiers have in BiGG, VMH, KEGG or MetaCyc, so a group may be only a fragment of its pathway.

1. pyridoxine 5-phosphate oxidase
   dioxygen + pyridoxine 5'-phosphate(2-) => hydrogen peroxide + pyridoxal 5'-phosphate(2-)  (cytoplasm)
   Genes: HGNC:30260

2. pyridoxamine 5-phosphate oxidase
   H2O + dioxygen + pyridoxamine 5'-phosphate(1-) => hydrogen peroxide + ammonium + pyridoxal 5'-phosphate(2-)  (cytoplasm)
   Genes: HGNC:30260

3. Pyridoxamine:oxygen oxidoreductase (deaminating) Vitamin B6 metabolism EC:1.4.3.5
   H2O + dioxygen + pyridoxaminium(1+) => hydrogen peroxide + ammonium + pyridoxal  (cytoplasm)
   Genes: HGNC:30260

4. Pyridoxine:oxygen oxidoreductase (deaminating) Vitamin B6 metabolism EC:1.1.3.12
   dioxygen + pyridoxine => hydrogen peroxide + pyridoxal  (cytoplasm)
   Genes: HGNC:30260

Subsystem: Vitamin B6 metabolism